Cardiolipin Biosynthesis CL(14:0/14:1(11Z)/18:1(9Z)/22:1(9Z)) (PW008432)

Organism: Saccharomyces cerevisiae S288C
Source: YMDB

Proteins:
Probable 1-acyl-sn-glycerol-3-phosphate acyltransferase (SLC1, YDL052C, P33333); Glycerol-3-phosphate O-acyltransferase 1 (GPT1, YBL011W, P32784); Glycerol-3-phosphate O-acyltransferase 2 (GPT2, YKR067W, P36148); Lysophospholipid acyltransferase (ALE1, YOR175C, Q08548); CDP-diacylglycerol--glycerol-3-phosphate 3-phosphatidyltransferase (PGS1, YCL004W, P25578); Phosphatidate cytidylyltransferase (CDS1, YBR029C, P38221); Cardiolipin synthase (CRD1, YDL142C, Q07560); Lipase 5 (TGL5, YOR081C, Q12043); Lipase 4 (TGL4, YKR089C, P36165); Phosphatidylglycerophosphatase GEP4, mitochondrial (GEP4, YHR100C, P38812); Taz1p (N1NWI7); Cld1p (N1P9W4); Mitochondrial distribution and morphology protein 35 (MDM35, YKL053C-A, O60200); Mitochondrial distribution and morphology protein 10 (MDM10, YAL010C, P18409); Maintenance of mitochondrial morphology protein 1 (MMM1, YLL006W, P41800); Mitochondrial distribution and morphology protein 34 (MDM34, YGL219C, P53083); Phosphatidate cytidylyltransferase, mitochondrial (TAM41, YGR046W, P53230); Protein UPS1, mitochondrial (UPS1, YLR193C, Q05776); Lysophosphatidic acid:oleoyl-CoA acyltransferase 1 (LOA1, YPR139C, Q06508); Mitochondrial distribution and morphology protein 12 (MDM12, YOL009C, Q92328)

Metabolites:
Coenzyme A; Glycerol 3-phosphate; Pyrophosphate; LPA(16:0/0:0); Cytidine triphosphate; Palmityl-CoA; Dihydroxyacetone phosphate; Cytidine monophosphate; NADPH; NADP; hexadec-2-enoyl-CoA; palmitoyl-CoA; hydron; water; phosphate; PA(16:0/16:1(9Z)); CL(14:0/14:1(11Z)/18:1(9Z)/22:1(9Z)); 1-MLCL(0:0/16:0/16:0/16:0); 2-MLCL(16:0/16:0/16:0/0:0); CDP-DG(14:0/14:1(11Z)); CDP-DG(18:1(9Z)/22:1(9Z)); PA(14:0/14:1(11Z)); PGP(16:0/16:0); PG(16:0/16:0); Glycerone phosphate

Reactions of these enzymes among the pathway's metabolites:
1. PA(14:0/14:1(11Z)) + Hydrogen Ion + Cytidine triphosphate => Pyrophosphate + CDP-DG(14:0/14:1(11Z)); enzyme: Phosphatidate cytidylyltransferase (CDS1), Phosphatidate cytidylyltransferase, mitochondrial (TAM41)
2. CDP-DG(14:0/14:1(11Z)) + Glycerol 3-phosphate => PGP(16:0/16:0) + Hydrogen Ion + Cytidine monophosphate; enzyme: CDP-diacylglycerol--glycerol-3-phosphate 3-phosphatidyltransferase (PGS1)
3. PGP(16:0/16:0) + water => phosphate + PG(16:0/16:0); enzyme: Phosphatidylglycerophosphatase GEP4, mitochondrial (GEP4)
4. PG(16:0/16:0) + CDP-DG(18:1(9Z)/22:1(9Z)) => Cytidine monophosphate + Hydrogen Ion + CL(14:0/14:1(11Z)/18:1(9Z)/22:1(9Z)); enzyme: Cardiolipin synthase (CRD1)
5. CL(14:0/14:1(11Z)/18:1(9Z)/22:1(9Z)) => 1-MLCL(0:0/16:0/16:0/16:0); enzyme: Cld1p (N1P9W4)
6. 2-MLCL(16:0/16:0/16:0/0:0) => CL(14:0/14:1(11Z)/18:1(9Z)/22:1(9Z)); enzyme: Taz1p (N1NWI7)